superpathway of chorismate metabolism in Mediterraneibacter gnavus
Subsystem of 33038.0 (lanl/friendlyNets), a genome-scale metabolic model of Mediterraneibacter gnavus. It holds 3 reactions.
The model file names no subsystems; reactions are grouped by the subsystem or pathway that their identifiers have in BiGG, VMH, KEGG or MetaCyc, so a group may be only a fragment of its pathway.

reaction | equation | compartment | EC | gene rule | PMID
1,4-dihydroxy-2-naphthoate octaprenyltransferase | 1-4-Dihydroxy-2-naphthoate + Farnesylfarnesylgeraniol => CO2 + PPi + 2-Demethylmenaquinol 8 | cytosol | 2.5.1.74 | - | -
S-adenosylmethione:2-demthylmenaquinole methyltransferase (menaquinone 8) | S-Adenosyl-L-methionine + 2-Demethylmenaquinol 8 => S-Adenosyl-homocysteine + H+ + Menaquinol 8 | cytosol | 2.1.1.163 | - | -
5-demethylubiquinone-8 methyltransferase | S-Adenosyl-L-methionine + 2-Octaprenyl-3-methyl-5-hydroxy-6-methoxy-1,4-benzoquinone => S-Adenosyl-homocysteine + H+ + Ubiquinol-8 | cytosol | 2.1.1.64 | - | -